UDP-N-acetyl-D-glucosamine biosynthesis I in an organism or community that the file does not name
Subsystem of 380_genome (pavan-kumar-s/community_modelling), a genome-scale metabolic model of an organism or community that the file does not name. It holds 8 reactions and 3 genes.

- UTP + N-Acetyl-D-glucosamine1-phosphate <=> PPi + UDP-N-acetylglucosamine in the cytosol. UTP:N-acetyl-alpha-D-glucosamine-1-phosphate uridylyltransferase (EC 2.7.7.23), no gene assigned.
- D-glucose-6-phosphate <=> D-fructose-6-phosphate in the cytosol. D-glucose-6-phosphate aldose-ketose-isomerase (EC 5.3.1.9), encoded by NODE_2_126438_125131.
- L-Glutamine + D-fructose-6-phosphate <=> L-Glutamate + D-Glucosamine phosphate in the cytosol. L-glutamine:D-fructose-6-phosphate isomerase (deaminating) (EC 2.6.1.16, 5.3.1.19), encoded by NODE_3_480404_482227.
- L-Glutamine + 6-O-phosphonato-beta-D-fructofuranose <=> L-Glutamate + D-Glucosamine phosphate in the cytosol. L-glutamine:D-fructose-6-phosphate isomerase (deaminating) (EC 2.6.1.16, 5.3.1.19), encoded by NODE_3_480404_482227.
- D-Glucosamine1-phosphate <=> D-Glucosamine phosphate in the cytosol. D-Glucosamine 1-phosphate 1,6-phosphomutase (EC 5.4.2.10), encoded by NODE_6_160701_162023.
- beta-D-Glucose 6-phosphate <=> D-fructose-6-phosphate in the cytosol. beta-D-Glucose 6-phosphate ketol-isomerase (EC 5.3.1.9), encoded by NODE_2_126438_125131.
- D-glucose-6-phosphate <=> beta-D-Glucose 6-phosphate in the cytosol. alpha-D-Glucose 6-phosphate ketol-isomerase (EC 5.3.1.9), encoded by NODE_2_126438_125131.
- 6-O-phosphonato-alpha-D-glucopyranose <=> 6-O-phosphonato-beta-D-fructofuranose in the cytosol. alpha-D-Glucose 6-phosphate ketol-isomerase (EC 5.3.1.9), encoded by NODE_2_126438_125131.